Carbon fixation in photosynthetic organisms in Mycoplasmoides genitalium G37
Subsystem of 243273.25 (emmamglass/PATHGENN), a genome-scale metabolic model of Mycoplasmoides genitalium G37. It holds 3 reactions and 2 genes.
The model file names no subsystems; reactions are grouped by the subsystem or pathway that their identifiers have in BiGG, VMH, KEGG or MetaCyc, so a group may be only a fragment of its pathway.
Gene identifiers with a prefix, such as mge:MG_066, appear to be sequence matches in KEGG and can belong to other species.

reaction | equation | compartment | EC | gene rule | PMID
Transketolase, Putative | D-fructose-6-phosphate + Glyceraldehyde3-phosphate ⇌ D-Xylulose5-phosphate + D-Erythrose4-phosphate | cytosol | 2.2.1.1 | mge:MG_066 | -
Sedoheptulose 1,7-Bisphosphate D-Glyceraldehyde-3-Phosphate-Lyase | Glycerone-phosphate + D-Erythrose4-phosphate ⇌ Sedoheptulose 1,7-bisphosphate | cytosol | 4.1.2.-, 4.1.2.13 | mge:MG_023 | -
Sedoheptulose-Bisphosphatase | H2O + Sedoheptulose 1,7-bisphosphate → Phosphate + Sedoheptulose7-phosphate | cytosol | 3.1.3.11, 3.1.3.37 | - | -

Genes: mge:MG_023, mge:MG_066